pentose phosphate pathway (non-oxidative branch) in Streptococcus sp. M143
Subsystem of Generated by homology with MetaCyc database (JunGeng/Microbiota-D3), a genome-scale metabolic model of Streptococcus sp. M143. It holds 4 reactions and 3 genes.

1. transketolase;D-fructose 6-phosphate:D-glyceraldehyde-3-phosphate glycolaldehydetransferase (2TRANSKETO-RXN), EC 2.2.1.1
   D-erythrose 4-phosphate + D-xylulose 5-phosphate <=> beta-D-fructofuranose 6-phosphate + D-glyceraldehyde 3-phosphate  (system)
   Genes: WP_000067905.1

2. transketolase;sedoheptulose-7-phosphate:D-glyceraldehyde-3-phosphate glycoaldehyde transferase (1TRANSKETO-RXN), EC 2.2.1.1
   Sedoheptulose7-phosphate + D-glyceraldehyde 3-phosphate <=> ribose-5-phosphate + D-xylulose 5-phosphate  (system)
   Genes: WP_000067905.1

3. ribose-5-phosphate isomerase;ribose-5-phosphate isomerase A;ribose 5-phosphate isomerase (RIB5PISOM-RXN), EC 5.3.1.6
   ribose-5-phosphate <=> D-ribulose 5-phosphate  (system)
   Genes: WP_000429275.1

4. ribulose-phosphate 3-epimerase;ribulose phosphate 3-epimerase;pentose-5-phosphate 3-epimerase (RIBULP3EPIM-RXN), EC 5.1.3.1
   D-ribulose 5-phosphate <=> D-xylulose 5-phosphate  (system)
   Genes: WP_000084982.1

Genes: WP_000067905.1, WP_000084982.1, WP_000429275.1